Pathway: Protein export - Pantoea sp. X85
KEGG pathway pane03060
Organism: Pantoea sp. X85 (Prokaryotes > Bacteria > Enterobacteria > Pantoea)
The steps and any description are KEGG's general ones. This genome's genes are matched to them by orthology.
Only part of this genome's gene assignments is listed here.
Class: Genetic Information Processing > Folding, sorting and degradation

Genes
* ffs (P6287_05035): (GenBank) signal recognition particle sRNA small type [K01983]
* secA (P6287_03585): preprotein translocase subunit SecA [K03070; EC 7.4.2.8]
* secB (P6287_18935): preprotein translocase subunit SecB [K03071]
* secE (P6287_01130): preprotein translocase subunit SecE [K03073]
* secF (P6287_04795): preprotein translocase subunit SecF [K03074]
* secG (P6287_02515): preprotein translocase subunit SecG [K03075]
* secY (P6287_17520): preprotein translocase subunit SecY [K03076]
* lepB (P6287_14580): signal peptidase I [K03100; EC 3.4.21.89]
* lspA (P6287_03345): signal peptidase II [K03101; EC 3.4.23.36]
* ffh (P6287_15035): signal recognition particle subunit SRP54 [K03106; EC 3.6.5.4]
* ftsY (P6287_01405): fused signal recognition particle receptor [K03110]
* tatA (P6287_00995): sec-independent protein translocase protein TatA [K03116]
* tatB (P6287_01000): sec-independent protein translocase protein TatB [K03117]
* tatC (P6287_01005): sec-independent protein translocase protein TatC [K03118]
* yajC (P6287_04785): preprotein translocase subunit YajC [K03210]
* yidC (P6287_19715): YidC/Oxa1 family membrane protein insertase [K03217]
* tatE (P6287_05560): sec-independent protein translocase protein TatE [K03425]
* secM (P6287_03580): secretion monitor [K13301]
